One subsystem of Path2Models BMID000000141969, a genome-scale metabolic model of Neisseria meningitidis serogroup C (strain 053442): 15 reactions and 21 genes.
The model assigns no subsystems; reactions are grouped by the KEGG pathway of their KEGG reaction, so a group may be only a fragment of its pathway. Arrows are two-way because the pipeline did not curate directions.

1. protoheme ferro-lyase (protoporphyrin-forming), EC 4.99.1.1
   2 H(+) + heme b ⇌ Fe(2+) + Protoporphyrin  (intracellular)
   Genes: NMCC_0677 or MetaCyc_GJ7Z_675_MONOMER

2. S-Adenosyl-L-methionine:uroporphyrin-III C-methyltransferase, EC 4.99.1.4
   H(+) + 2 H(+) + siroheme ⇌ Fe(2+) + sirohydrochlorin  (intracellular)
   Genes: NMCC_1074 or MetaCyc_GJ7Z_1072_MONOMER

3. S-Adenosyl-L-methionine:uroporphyrin-III C-methyltransferase, EC 1.3.1.76, 2.1.1.107
   H(+) + NADH(2-) + sirohydrochlorin ⇌ NAD(+) + dihydrosirohydrochlorin  (intracellular)
   Genes: NMCC_1074

4. S-adenosyl-L-methionine:uroporphyrin-III C-methyltransferase, EC 2.1.1.107
   H(+) + 2 S-adenosyl-L-homocysteine + dihydrosirohydrochlorin ⇌ 2 S-adenosyl-L-methionine + uroporphyrinogen III(8-)  (intracellular)
   Genes: NMCC_0742 or NMCC_1074

5. coproporphyrinogen-III:S-adenosyl-L-methionine oxidoreductase(decarboxylating), EC 1.3.99.22
   2 CO(2) + 2 5'-deoxyadenosine + protoporphyrinogen(2-) + 2 L-methionine zwitterion ⇌ 2 S-adenosyl-L-methionine + coproporphyrinogen III(4-)  (intracellular)
   Genes: NMCC_0618 or NMCC_1762 or MetaCyc_GJ7Z_616_MONOMER or MetaCyc_GJ7Z_1759_MONOMER

6. Uroporphyrinogen-III carboxy-lyase, EC 4.1.1.37
   4 H(+) + uroporphyrinogen III(8-) ⇌ 4 CO(2) + coproporphyrinogen III(4-)  (intracellular)
   Genes: NMCC_0744 or MetaCyc_GJ7Z_742_MONOMER

7. Uroporphyrinogen I carboxy-lyase, EC 4.1.1.37
   4 H(+) + uroporphyrinogen I ⇌ 4 CO(2) + coproporphyrinogen I  (intracellular)
   Genes: NMCC_0744 or MetaCyc_GJ7Z_742_MONOMER

8. Coproporphyrinogen:oxygen oxidoreductase(decarboxylating), EC 1.3.3.3
   2 H(+) + dioxygen + coproporphyrinogen III(4-) ⇌ 2 CO(2) + 2 H2O + protoporphyrinogen(2-)  (intracellular)
   Genes: NMCC_0618 or NMCC_1762 or MetaCyc_GJ7Z_616_MONOMER or MetaCyc_GJ7Z_1759_MONOMER

9. protoporphyrinogen-IX:oxygen oxidoreductase, EC 1.3.3.4
   3 hydrogen peroxide + Protoporphyrin ⇌ protoporphyrinogen(2-) + 3 dioxygen  (intracellular)

10. Hydroxymethylbilane hydro-lyase(cyclizing), EC 4.2.1.75
   H2O + uroporphyrinogen III(8-) ⇌ preuroporphyrinogen(8-)  (intracellular)
   Genes: NMCC_0741

11. porphobilinogen:(4-[2-carboxyethyl]-3-[carboxymethyl]pyrrol-2-yl)methyltransferase (hydrolysing), EC 2.5.1.61, 4.2.1.24, 4.3.1.8
   H2O + 4 porphobilinogen(1-) ⇌ 4 NH4(+) + preuroporphyrinogen(8-)  (intracellular)
   Genes: NMCC_0478

12. 5-aminolevulinate hydro-lyase (adding 5-aminolevulinate and cyclizing; porphobilinogen-forming), EC 4.2.1.24
   H(+) + 2 H2O + porphobilinogen(1-) ⇌ 2 5-aminolevulinate  (intracellular)
   Genes: NMCC_0765 or MetaCyc_GJ7Z_763_MONOMER

13. (S)-4-Amino-5-oxopentanoate 4,5-aminomutase, EC 5.4.3.8
   5-aminolevulinate ⇌ (S)-4-amino-5-oxopentanoic acid zwitterion  (intracellular)
   Genes: NMCC_0357 or MetaCyc_GJ7Z_355_MONOMER

14. L-glutamate-semialdehyde: NADP+ oxidoreductase(L-glutamyl-tRNA(Glu)-forming), EC 1.2.1.70
   H(+) + NADPH + L-glutamyl-tRNA(Glu) ⇌ (S)-4-amino-5-oxopentanoic acid zwitterion + NADP(+) + tRNA(Glu)  (intracellular)
   Genes: NMCC_0522 or MetaCyc_GJ7Z_520_MONOMER

15. L-glutamate:tRNA(Glu) ligase (AMP-forming), EC 6.1.1.17, 6.1.1.24
   ATP + L-glutamate + tRNA(Glu) ⇌ diphosphate(3-) + AMP + L-glutamyl-tRNA(Glu)  (intracellular)
   Genes: NMCC_0003 or MetaCyc_GJ7Z_3_MONOMER

Genes: NMCC_0618, NMCC_1762, MetaCyc_GJ7Z_616_MONOMER, MetaCyc_GJ7Z_1759_MONOMER, NMCC_0677, MetaCyc_GJ7Z_675_MONOMER, NMCC_0744, MetaCyc_GJ7Z_742_MONOMER, NMCC_0741, NMCC_0742, NMCC_1074, NMCC_0478, NMCC_0765, MetaCyc_GJ7Z_763_MONOMER, NMCC_0357, MetaCyc_GJ7Z_355_MONOMER, NMCC_0522, MetaCyc_GJ7Z_520_MONOMER, NMCC_0003, MetaCyc_GJ7Z_3_MONOMER, MetaCyc_GJ7Z_1072_MONOMER

Subsystem: Porphyrin and chlorophyll metabolism